One subsystem of consensus_com (YunliEricHsieh/IMIC), a genome-scale metabolic model of an organism or community that the file does not name: 1167 reactions and 724 genes (part 4 of 6).
The model file names no subsystems; reactions are grouped by the subsystem or pathway that their identifiers have in BiGG, VMH, KEGG or MetaCyc, so a group may be only a fragment of its pathway.

540. 4-Hydroxybenzoate transport via proton symport
   H+ [c 2] + 4-Hydroxybenzoate [c 2] → H+ [extracellular space] + 4-Hydroxybenzoate [extracellular space]
   Genes: PP4_11130 or PP4_29050

541. MNXR105109_c1
   H+ [extracellular space] + 4-Hydroxybenzoate [extracellular space] → MNXM1 [cytosol_1] + MNXM164 [cytosol_1]
   Genes: b1690 or b3240

542. MNXR124001_c1
   H+ [extracellular space] + MNXM164 [cytosol_1] → 4-Hydroxybenzoate [extracellular space] + MNXM1 [cytosol_1]
   Genes: b3241 or b3240

543. MNXR124001_c1_r
   4-Hydroxybenzoate [extracellular space] + MNXM1 [cytosol_1] → H+ [extracellular space] + MNXM164 [cytosol_1]
   Genes: b3241 or b3240

544. MNXR104731_c1_r
   MNXM1 [cytosol_1] + MNXM282 [cytosol_1] → H+ [extracellular space] + Taurine [extracellular space]
   Genes: b4111

545. Taurine transport via proton symport
   H+ [extracellular space] + Taurine [extracellular space] → H+ [c 2] + Taurine [c 2]
   Genes: PP4_11130 or PP4_11280

546. Taurine transport via proton symport
   H+ [c 2] + Taurine [c 2] → H+ [extracellular space] + Taurine [extracellular space]
   Genes: PP4_11130 or PP4_11280

547. MNXR104732_c1
   Taurine [extracellular space] + H2O [cytosol_1] + MNXM3 [cytosol_1] → MNXM1 [cytosol_1] + MNXM9 [cytosol_1] + MNXM40333 [cytosol_1] + MNXM282 [cytosol_1]
   Genes: b0366 or b0936

548. MNXR137081_c1_r
   2 MNXM1 [cytosol_1] + MNXM1747 [cytosol_1] → 2 H+ [extracellular space] + Itaconate-e0 [extracellular space]
   Genes: b3528 or b3578

549. Itaconate transport via proton symport
   2 H+ [extracellular space] + Itaconate-e0 [extracellular space] → 2 H+ [c 2] + Itaconate-c0 [c 2]
   Genes: PP4_09260 or PP4_13280 or PP4_20520 or PP4_21410 or PP4_22840 or PP4_33740 or PP4_50160 or PP4_51370

550. Itaconate transport via proton symport
   2 H+ [c 2] + Itaconate-c0 [c 2] → 2 H+ [extracellular space] + Itaconate-e0 [extracellular space]
   Genes: PP4_09260 or PP4_13280 or PP4_20520 or PP4_21410 or PP4_22840 or PP4_33740 or PP4_50160 or PP4_51370

551. MNXR137081_c1
   2 H+ [extracellular space] + Itaconate-e0 [extracellular space] → 2 MNXM1 [cytosol_1] + MNXM1747 [cytosol_1]
   Genes: b3528 or b3578

552. MNXR97148_c1_r
   MNXM1 [cytosol_1] + MNXM544 [cytosol_1] → H+ [extracellular space] + D Arabinose [extracellular space]
   Genes: b0353 or b0396 or b0591 or b1053 or b1528 or b1534 or b1596 or b2077 or b2170 or b2322 or b2587 or b2686 or b2841 or b2943 or b3473 or b3659 or b4031 or b1660

553. L-arabinose transport via ABC system
   ATP [c 2] + H2O [c 2] + D Arabinose [extracellular space] → H+ [c 2] + ADP [c 2] + D Arabinose [c 2] + Phosphate [c 2]
   Genes: PP4_12710

554. D-Arabinose transport via proton symport
   H+ [c 2] + D Arabinose [c 2] → H+ [extracellular space] + D Arabinose [extracellular space]
   Genes: PP4_21410

555. D-Arabinose transport via proton symport
   H+ [extracellular space] + D Arabinose [extracellular space] → H+ [c 2] + D Arabinose [c 2]
   Genes: PP4_21410

556. MNXR95934_c1
   D Arabinose [extracellular space] + H2O [cytosol_1] + MNXM3 [cytosol_1] → MNXM1 [cytosol_1] + MNXM9 [cytosol_1] + MNXM40333 [cytosol_1] + MNXM544 [cytosol_1]
   Genes: b0262 or b1900 or b2149 or b3450 or b3567 or b3749 or b4033 or b4485

557. MNXR137101_c1_r
   MNXM1 [cytosol_1] + MNXM1104590 [cytosol_1] → H+ [extracellular space] + D-Mannitol-e0 [extracellular space]
   Genes: b2943 or b4031

558. mannitol transport via PEP:Pyr PTS
   Phosphoenolpyruvate [c 2] + D-Mannitol-e0 [extracellular space] → Pyruvate [c 2] + D-mannitol-1-phosphate-c0 [c 2]
   Genes: PP4_01400

559. TRANS-RXNAVI-26732.ce.brachyexp.MANNITOL_MANNITOL
   ATP [c 2] + H2O [c 2] + D-Mannitol-e0 [extracellular space] → H+ [c 2] + D-Mannitol-c0 [c 2] + ADP [c 2] + Phosphate [c 2]

560. MNXR137101_c1
   H+ [extracellular space] + D-Mannitol-e0 [extracellular space] → MNXM1 [cytosol_1] + MNXM1104590 [cytosol_1]
   Genes: b2943 or b4031

561. MNXR137110_c1_r
   MNXM1 [cytosol_1] + MNXM726888 [cytosol_1] → H+ [extracellular space] + Cellobiose [extracellular space]
   Genes: b3657 or b4031 or b0070

562. Cellobiose transport via proton symport
   H+ [extracellular space] + Cellobiose [extracellular space] → H+ [c 2] + CELB-c0 [c 2]
   Genes: PP4_43290

563. Cellobiose transport via proton symport
   H+ [c 2] + CELB-c0 [c 2] → H+ [extracellular space] + Cellobiose [extracellular space]
   Genes: PP4_21170

564. MNXR137110_c1
   H+ [extracellular space] + Cellobiose [extracellular space] → MNXM1 [cytosol_1] + MNXM726888 [cytosol_1]
   Genes: b3657 or b4031 or b0070

565. MNXR96074_c1_r
   MNXM1 [cytosol_1] + MNXM1137656 [cytosol_1] → H+ [extracellular space] + Arsenate [extracellular space]
   Genes: b3502

566. Arsenite transp or ter
   H+ [extracellular space] + Arsenate [extracellular space] → H+ [c 2] + Arsenate [c 2]

567. Arsenite transp or ter
   H+ [c 2] + Arsenate [c 2] → H+ [extracellular space] + Arsenate [extracellular space]

568. MNXR96074_c1
   H+ [extracellular space] + Arsenate [extracellular space] → MNXM1 [cytosol_1] + MNXM1137656 [cytosol_1]
   Genes: b3502

569. rxn90101_c1_r
   MNXM1 [cytosol_1] + MNXM83070 [cytosol_1] → H+ [extracellular space] + MNXM83070 [extracellular space]
   Genes: b3876

570. rxn90101_c1
   H+ [extracellular space] + MNXM83070 [extracellular space] → MNXM1 [cytosol_1] + MNXM83070 [cytosol_1]
   Genes: b3876

571. rxn90102_c1_r
   MNXM1 [cytosol_1] + MNXM13761 [cytosol_1] → H+ [extracellular space] + MNXM13761 [extracellular space]
   Genes: b3877

572. rxn90102_c1
   H+ [extracellular space] + MNXM13761 [extracellular space] → MNXM1 [cytosol_1] + MNXM13761 [cytosol_1]
   Genes: b3877

573. MNXR95090_c1_r
   MNXM1 [cytosol_1] + MNXM729972 [cytosol_1] → H+ [extracellular space] + 5-Methylthio-D-ribose-e0 [extracellular space]

574. 5-Methylthio-D-ribose transport in/out via proton symport
   H+ [extracellular space] + 5-Methylthio-D-ribose-e0 [extracellular space] → H+ [c 2] + 5-Methylthio-D-ribose [c 2]

575. 5-Methylthio-D-ribose transport in/out via proton symport
   H+ [c 2] + 5-Methylthio-D-ribose [c 2] → H+ [extracellular space] + 5-Methylthio-D-ribose-e0 [extracellular space]

576. MNXR95090_c1
   H+ [extracellular space] + 5-Methylthio-D-ribose-e0 [extracellular space] → MNXM1 [cytosol_1] + MNXM729972 [cytosol_1]

577. MNXR153252_c1_r
   CO-e0 [extracellular space] + MNXM1 [cytosol_1] → H+ [extracellular space] + MNXM726638 [cytosol_1]

578. MNXR153252_c1
   H+ [extracellular space] + MNXM726638 [cytosol_1] → CO-e0 [extracellular space] + MNXM1 [cytosol_1]

579. MNXR99621_c1_r
   MNXM1 [cytosol_1] + MNXM39 [cytosol_1] → H+ [extracellular space] + MNXM39 [extracellular space]
   Genes: b2492 and b0904

580. MNXR99621_c1
   H+ [extracellular space] + MNXM39 [extracellular space] → MNXM1 [cytosol_1] + MNXM39 [cytosol_1]
   Genes: b2492 and b0904

581. MNXR100951_c1_r
   MNXM1 [cytosol_1] + MNXM95 [cytosol_1] → H+ [extracellular space] + Potassium [extracellular space]
   Genes: b1363 or b3290 or b3747 or b3849

582. Potassium reversible transport  via proton symport; TRANS-RXN-3.ce
   H+ [c 2] + Potassium [extracellular space] → Potassium [c 2] + H+ [extracellular space]
   Genes: PP4_04440 or PP4_19810 or PP4_32290 or PP4_35280 or PP4_42990 or PP4_52510

583. TRANS-RXN-188.ce
   Potassium [c 2] + Sodium [extracellular space] → Sodium [c 2] + Potassium [extracellular space]
   Genes: PP4_19050 or PP4_21530 or PP4_42990

584. K(+)-importing ATPase
   ATP [c 2] + H2O [c 2] + Potassium [extracellular space] → H+ [c 2] + ADP [c 2] + Phosphate [c 2] + Potassium [c 2]

585. TRANS-RXN-187.ce_c
   Potassium [c 2] → Potassium [extracellular space]
   Genes: PP4_11750

586. ZN2t4_c
   Zinc [c 2] + H+ [extracellular space] + Potassium [extracellular space] → H+ [c 2] + Potassium [c 2] + Zinc [extracellular space]
   Genes: PP4_15840

587. TRANS-RXN0-200.cp
   2 H+ [c 2] + Zinc [extracellular space] → Zinc [c 2] + 2 H+ [extracellular space]
   Genes: PP4_17020

588. Zn2+-exporting ATPase
   ATP [c 2] + Zinc [c 2] + H2O [c 2] → H+ [c 2] + ADP [c 2] + Phosphate [c 2] + Zinc [extracellular space]
   Genes: PP4_00180 or PP4_00340 or PP4_01400 or PP4_09340 or PP4_22420 or PP4_34040 or PP4_48400

589. ZN2t4_c
   H+ [c 2] + Potassium [c 2] + Zinc [extracellular space] → Zinc [c 2] + H+ [extracellular space] + Potassium [extracellular space]
   Genes: PP4_15840

590. TRANS-RXN0-200.cp
   Zinc [c 2] + 2 H+ [extracellular space] → 2 H+ [c 2] + Zinc [extracellular space]
   Genes: PP4_17020

591. cadminum transport out via antiport_c
   Cadmium [c 2] + H+ [extracellular space] + Potassium [extracellular space] → H+ [c 2] + Potassium [c 2] + Cadmium [extracellular space]
   Genes: PP4_06160

592. cadmium transport in via ABC system
   ATP [c 2] + H2O [c 2] + Cadmium [extracellular space] → H+ [c 2] + ADP [c 2] + Cadmium [c 2] + Phosphate [c 2]
   Genes: PP4_41710

593. Cadmium-translocating P-type ATPase
   ATP [c 2] + Cadmium [c 2] + H2O [c 2] → H+ [c 2] + ADP [c 2] + Phosphate [c 2] + Cadmium [extracellular space]
   Genes: PP4_26200

594. TRANS-RXN0-244.cp
   H+ [c 2] + Cadmium [extracellular space] → Cadmium [c 2] + H+ [extracellular space]
   Genes: PP4_08650 or PP4_09340 or PP4_22270 or PP4_22420 or PP4_22840 or PP4_29660 or PP4_32890 or PP4_44800 or PP4_51370

595. TRANS-RXN0-244.cp
   Cadmium [c 2] + H+ [extracellular space] → H+ [c 2] + Cadmium [extracellular space]
   Genes: PP4_08650 or PP4_09340 or PP4_22270 or PP4_22420 or PP4_22840 or PP4_29660 or PP4_32890 or PP4_44800 or PP4_51370

596. cadminum transport out via antiport_c
   H+ [c 2] + Potassium [c 2] + Cadmium [extracellular space] → Cadmium [c 2] + H+ [extracellular space] + Potassium [extracellular space]
   Genes: PP4_06160

597. TRANS-RXN-188.ce
   Sodium [c 2] + Potassium [extracellular space] → Potassium [c 2] + Sodium [extracellular space]
   Genes: PP4_12710

598. TRANS-RXN-3.ce
   Potassium [c 2] + H+ [extracellular space] → H+ [c 2] + Potassium [extracellular space]
   Genes: PP4_11130 or PP4_11280 or PP4_51370

599. MNXR100657_c1
   Potassium [extracellular space] + H2O [cytosol_1] + MNXM3 [cytosol_1] → MNXM1 [cytosol_1] + MNXM9 [cytosol_1] + MNXM40333 [cytosol_1] + MNXM95 [cytosol_1]
   Genes: b0697 or b2487 or b4242

600. MNXR97080_c1_r
   MNXM1 [cytosol_1] + MNXM625 [cytosol_1] → H+ [extracellular space] + MNXM625 [extracellular space]
   Genes: b2964

601. MNXR97080_c1
   H+ [extracellular space] + MNXM625 [extracellular space] → MNXM1 [cytosol_1] + MNXM625 [cytosol_1]
   Genes: b2964

602. MNXR100583_c1_r
   MNXM1 [cytosol_1] + MNXM108 [cytosol_1] → H+ [extracellular space] + Hexadecanoate (n-C16:0) [extracellular space]
   Genes: b2344

603. fatty-acid-CoA ligase (hexadecanoate transport via vectoral Co-A coupling)
   ATP [c 2] + Coenzyme A [c 2] + H+ [extracellular space] + Hexadecanoate (n-C16:0) [extracellular space] → 2 H+ [c 2] + Diphosphate [c 2] + Palmitoyl-CoA (n-C16:0CoA) [c 2] + AMP [c 2]
   Genes: PP4_12700 or PP4_12710 or PP4_16960 or PP4_24000 or PP4_26980

604. Hexadecanoate transport via proton symport_c
   H+ [extracellular space] + Hexadecanoate (n-C16:0) [extracellular space] → H+ [c 2] + Hexadecanoate (n-C16:0) [c 2]
   Genes: PP4_40740

605. Hexadecanoate transport via proton symport_c
   H+ [c 2] + Hexadecanoate (n-C16:0) [c 2] → H+ [extracellular space] + Hexadecanoate (n-C16:0) [extracellular space]
   Genes: PP4_44900

606. MNXR188609_c1
   H+ [extracellular space] + Hexadecanoate (n-C16:0) [extracellular space] + MNXM3 [cytosol_1] + MNXM727276 [cytosol_1] → 2 MNXM1 [cytosol_1] + MNXM11 [cytosol_1] + MNXM728294 [cytosol_1] + MNXM1106160 [cytosol_1]
   Genes: b1805

607. export_MNXM11_1
   MNXM11 [cytosol_1] → Diphosphate [extracellular space]

608. MNXR97209_c1_r
   MNXM1 [cytosol_1] + MNXM704 [cytosol_1] → H+ [extracellular space] + MNXM704 [extracellular space]
   Genes: b2964 or b2393

609. MNXR97209_c1
   H+ [extracellular space] + MNXM704 [extracellular space] → MNXM1 [cytosol_1] + MNXM704 [cytosol_1]
   Genes: b2964 or b2393

610. MNXR103135_c1_r
   MNXM1 [cytosol_1] + MNXM1403 [cytosol_1] → H+ [extracellular space] + Phenylpropanoate-e0 [extracellular space]
   Genes: b2536

611. 3-phenylpropionate transport via proton symport, reversible (periplasm)
   H+ [extracellular space] + Phenylpropanoate-e0 [extracellular space] → H+ [c 2] + Phenylpropanoate-c0 [c 2]

612. 3-phenylpropionate transport via proton symport, reversible (periplasm)
   H+ [c 2] + Phenylpropanoate-c0 [c 2] → H+ [extracellular space] + Phenylpropanoate-e0 [extracellular space]

613. MNXR103135_c1
   H+ [extracellular space] + Phenylpropanoate-e0 [extracellular space] → MNXM1 [cytosol_1] + MNXM1403 [cytosol_1]
   Genes: b2536

614. MNXR97465_c1_r
   MNXM1 [cytosol_1] + MNXM935 [cytosol_1] → H+ [extracellular space] + MNXM935 [extracellular space]
   Genes: b2964

615. MNXR97465_c1
   H+ [extracellular space] + MNXM935 [extracellular space] → MNXM1 [cytosol_1] + MNXM935 [cytosol_1]
   Genes: b2964

616. MNXR95207_c1_r
   MNXM1 [cytosol_1] + MNXM729595 [cytosol_1] → H+ [extracellular space] + Acetoacetate [extracellular space]
   Genes: b2223

617. acetoacetate transport via proton symport_c
   H+ [extracellular space] + Acetoacetate [extracellular space] → H+ [c 2] + Acetoacetate [c 2]
   Genes: PP4_39820

618. acetoacetate transport via proton symport_c
   H+ [c 2] + Acetoacetate [c 2] → H+ [extracellular space] + Acetoacetate [extracellular space]
   Genes: PP4_39820

619. MNXR95207_c1
   H+ [extracellular space] + Acetoacetate [extracellular space] → MNXM1 [cytosol_1] + MNXM729595 [cytosol_1]
   Genes: b2223

620. MNXR104971_c1_r
   MNXM1 [cytosol_1] + MNXM314 [cytosol_1] → H+ [extracellular space] + Tetradecanoate (n-C14:0) [extracellular space]
   Genes: b2344

621. fatty-acid-CoA ligase (tetradecanoate transport via vectoral Co-A coupling)
   ATP [c 2] + Coenzyme A [c 2] + H+ [extracellular space] + Tetradecanoate (n-C14:0) [extracellular space] → 2 H+ [c 2] + Diphosphate [c 2] + Tetradecanoyl-CoA (n-C14:0CoA) [c 2] + AMP [c 2]
   Genes: PP4_12700 or PP4_12710 or PP4_16960 or PP4_24000 or PP4_26980

622. Tetradecanoate transport via proton symport_c
   H+ [extracellular space] + Tetradecanoate (n-C14:0) [extracellular space] → H+ [c 2] + Tetradecanoate (n-C14:0) [c 2]
   Genes: PP4_32610 or PP4_26680 or PP4_32630

623. Tetradecanoate transport via proton symport_c
   H+ [c 2] + Tetradecanoate (n-C14:0) [c 2] → H+ [extracellular space] + Tetradecanoate (n-C14:0) [extracellular space]
   Genes: PP4_39360 and PP4_37640

624. MNXR188940_c1
   H+ [extracellular space] + Tetradecanoate (n-C14:0) [extracellular space] + MNXM3 [cytosol_1] + MNXM727276 [cytosol_1] → 2 MNXM1 [cytosol_1] + MNXM11 [cytosol_1] + MNXM728294 [cytosol_1] + MNXM1104283 [cytosol_1]
   Genes: b1805

625. MNXR97975_c1_r
   MNXM1 [cytosol_1] + MNXM218 [cytosol_1] → H+ [extracellular space] + Ethanolamine [extracellular space]
   Genes: b2452

626. ethanolamine transport in/out via proton symport_c
   H+ [extracellular space] + Ethanolamine [extracellular space] → H+ [c 2] + Ethanolamine [c 2]
   Genes: PP4_11280 and PP4_33110

627. ethanolamine transport in/out via proton symport_c
   H+ [c 2] + Ethanolamine [c 2] → H+ [extracellular space] + Ethanolamine [extracellular space]
   Genes: PP4_11280 and PP4_33110

628. MNXR97975_c1
   H+ [extracellular space] + Ethanolamine [extracellular space] → MNXM1 [cytosol_1] + MNXM218 [cytosol_1]
   Genes: b2452

629. MNXR101366_c1_r
   MNXM1 [cytosol_1] + MNXM1608 [cytosol_1] → H+ [extracellular space] + D-Malate [extracellular space]
   Genes: b3528

630. D-malate transport in via proton symport_c
   H+ [extracellular space] + D-Malate [extracellular space] → H+ [c 2] + D-Malate [c 2]
   Genes: PP4_02260 and PP4_33380 and PP4_33370 and PP4_02250 and PP4_33150 and PP4_23090

631. D-malate transport in via proton symport_c
   H+ [c 2] + D-Malate [c 2] → H+ [extracellular space] + D-Malate [extracellular space]
   Genes: PP4_20960

632. MNXR101366_c1
   H+ [extracellular space] + D-Malate [extracellular space] → MNXM1 [cytosol_1] + MNXM1608 [cytosol_1]
   Genes: b3528

633. MNXR191962_c1_r
   MNXM1 [cytosol_1] + MNXM732487 [cytosol_1] → H+ [extracellular space] + Hypoxanthine [extracellular space]
   Genes: b4464 or b4064

634. MNXR191962_c1
   H+ [extracellular space] + Hypoxanthine [extracellular space] → MNXM1 [cytosol_1] + MNXM732487 [cytosol_1]
   Genes: b4464 or b4064

635. MNXR102142_c1_r
   MNXM1 [cytosol_1] + MNXM236 [cytosol_1] → H+ [extracellular space] + Octadecanoate (n-C18:0) [extracellular space]
   Genes: b2344

636. fatty-acid-CoA ligase (octadecanoate transport via vectoral Co-A coupling)
   ATP [c 2] + Coenzyme A [c 2] + H+ [extracellular space] + Octadecanoate (n-C18:0) [extracellular space] → 2 H+ [c 2] + Diphosphate [c 2] + Stearoyl-CoA (n-C18:0CoA) [c 2] + AMP [c 2]
   Genes: PP4_12700 or PP4_12710 or PP4_16960 or PP4_24000 or PP4_26980

637. Octadecanoate transport via proton symport_c
   H+ [extracellular space] + Octadecanoate (n-C18:0) [extracellular space] → H+ [c 2] + Octadecanoate (n-C18:0) [c 2]
   Genes: PP4_20600

638. Octadecanoate transport via proton symport_c
   H+ [c 2] + Octadecanoate (n-C18:0) [c 2] → H+ [extracellular space] + Octadecanoate (n-C18:0) [extracellular space]
   Genes: PP4_20600

639. MNXR188563_c1
   H+ [extracellular space] + Octadecanoate (n-C18:0) [extracellular space] + MNXM3 [cytosol_1] + MNXM727276 [cytosol_1] → 2 MNXM1 [cytosol_1] + MNXM11 [cytosol_1] + MNXM728294 [cytosol_1] + MNXM1104352 [cytosol_1]
   Genes: b1805

640. MNXR104830_c1_r
   MNXM1 [cytosol_1] + MNXM386 [cytosol_1] → H+ [extracellular space] + MNXM386 [extracellular space]
   Genes: b1006

641. MNXR104830_c1
   H+ [extracellular space] + MNXM386 [extracellular space] → MNXM1 [cytosol_1] + MNXM386 [cytosol_1]
   Genes: b1006

642. MNXR95446_c1_r
   MNXM1 [cytosol_1] + MNXM168 [cytosol_1] → H+ [extracellular space] + Adenine [extracellular space]
   Genes: b3664 or b3714 or b2964

643. TRANS-RXN-198.ce_c
   H+ [extracellular space] + Adenine [extracellular space] → H+ [c 2] + Adenine [c 2]
   Genes: PP4_38740

644. TRANS-RXN-198.ce_c
   H+ [c 2] + Adenine [c 2] → H+ [extracellular space] + Adenine [extracellular space]
   Genes: PP4_38740

645. MNXR95446_c1
   H+ [extracellular space] + Adenine [extracellular space] → MNXM1 [cytosol_1] + MNXM168 [cytosol_1]
   Genes: b3664 or b3714 or b2964

646. export_MNXM168_1
   MNXM168 [cytosol_1] → Adenine [extracellular space]

647. MNXR97003_c1_r
   MNXM1 [cytosol_1] + MNXM9 [cytosol_1] + MNXM40333 [cytosol_1] + MNXM927 [cytosol_1] → L-Cystine [extracellular space] + H2O [cytosol_1] + MNXM3 [cytosol_1]
   Genes: b1918 or b1920 or b1917

648. MNXR102870_c1
   Phosphate [extracellular space] + H2O [cytosol_1] + MNXM3 [cytosol_1] → MNXM1 [cytosol_1] + 2 MNXM9 [cytosol_1] + MNXM40333 [cytosol_1]
   Genes: b0448 or b0449 or b0652 or b0809 or b0829 or b0864 or b0914 or b1247 or b1290 or b1483 or b1484 or b2129 or b2180 or b2306 or b3271 or b3454 or b3540 or b3541 or b4106 or b1246 and b0886 and b0887 and b3725 or b0262 or b1779 or b3450 or b3453 or b3728

649. MNXR103227_c1_r
   MNXM1 [cytosol_1] + MNXM6409 [cytosol_1] → H+ [extracellular space] + MNXM6409 [extracellular space]
   Genes: b3370

650. MNXR103227_c1
   H+ [extracellular space] + MNXM6409 [extracellular space] → MNXM1 [cytosol_1] + MNXM6409 [cytosol_1]
   Genes: b3370

651. MNXR99656_c1_r
   MNXM1 [cytosol_1] + MNXM1742 [cytosol_1] → H+ [extracellular space] + MNXM1742 [extracellular space]
   Genes: b3370

652. MNXR99656_c1
   H+ [extracellular space] + MNXM1742 [extracellular space] → MNXM1 [cytosol_1] + MNXM1742 [cytosol_1]
   Genes: b3370

653. MNXR123969_c1_r
   L-Valine [extracellular space] + MNXM1 [cytosol_1] → H+ [extracellular space] + MNXM199 [cytosol_1]
   Genes: b4141

654. MNXR124004_c1_r
   Arsenite-e0 [extracellular space] + MNXM1 [cytosol_1] → H+ [extracellular space] + MNXM739272 [cytosol_1]
   Genes: b3502

655. MNXR192409_c1
   MNXM739272 [cytosol_1] → Arsenite-e0 [extracellular space]
   Genes: b2841 or b3502

656. arsenite transp or ter via unip or t
   Arsenite-e0 [extracellular space] → Arsenite-c0 [c 2]
   Genes: PP4_10020 or PP4_26530 or PP4_29470 or PP4_49100

657. arsenite transp or ter via unip or t
   Arsenite-c0 [c 2] → Arsenite-e0 [extracellular space]
   Genes: PP4_10020 or PP4_26530 or PP4_29470 or PP4_49100

658. arsenite:proton antiport_c
   H+ [c 2] + Arsenite-e0 [extracellular space] → Arsenite-c0 [c 2] + H+ [extracellular space]
   Genes: PP4_44220

659. arsenite:proton antiport_c
   Arsenite-c0 [c 2] + H+ [extracellular space] → H+ [c 2] + Arsenite-e0 [extracellular space]
   Genes: PP4_44220

660. MNXR192409_c1_r
   Arsenite-e0 [extracellular space] → MNXM739272 [cytosol_1]
   Genes: b2841 or b3502

661. MNXR124004_c1
   H+ [extracellular space] + MNXM739272 [cytosol_1] → Arsenite-e0 [extracellular space] + MNXM1 [cytosol_1]
   Genes: b3502

662. MNXR151367_c1_r
   Enterochelin [extracellular space] + MNXM1 [cytosol_1] → H+ [extracellular space] + MNXM883 [cytosol_1]
   Genes: b0591

663. MNXR151367_c1
   H+ [extracellular space] + MNXM883 [cytosol_1] → Enterochelin [extracellular space] + MNXM1 [cytosol_1]
   Genes: b0591

664. MNXR99612_c1_r
   MNXM1 [cytosol_1] + MNXM617 [cytosol_1] → H+ [extracellular space] + Folate [extracellular space]

665. folate transport via proton simport_c
   H+ [extracellular space] + Folate [extracellular space] → H+ [c 2] + Folate-c0 [c 2]

666. folate transport via proton simport_c
   H+ [c 2] + Folate-c0 [c 2] → H+ [extracellular space] + Folate [extracellular space]

667. MNXR99612_c1
   H+ [extracellular space] + Folate [extracellular space] → MNXM1 [cytosol_1] + MNXM617 [cytosol_1]

668. export_MNXM1_1
   MNXM1 [cytosol_1] → H+ [extracellular space]

669. export_MNXM739272_1
   MNXM739272 [cytosol_1] → Arsenite-e0 [extracellular space]

670. MNXR153059_c1
   4 H+ [extracellular space] + MNXM9 [cytosol_1] + MNXM40333 [cytosol_1] → H2O [cytosol_1] + 3 MNXM1 [cytosol_1] + MNXM3 [cytosol_1]
   Genes: b0820 or b1513 or b1900 or b1941 or b2149 or b2547 or b3352 or b3567 or b3749 or b4087 or b4485 and b3731 and b3732 and b3733 and b3734 and b3735

671. MNXR134801_c1
   Heme-e0 [extracellular space] + H2O [cytosol_1] + MNXM3 [cytosol_1] → MNXM1 [cytosol_1] + MNXM9 [cytosol_1] + MNXM40333 [cytosol_1] + MNXM78362 [cytosol_1]
   Genes: b2200 or b3544

672. MNXR135941_c1
   H2O [cytosol_1] + MNXM3 [cytosol_1] + MNXM78362 [cytosol_1] → Heme-e0 [extracellular space] + MNXM1 [cytosol_1] + MNXM9 [cytosol_1] + MNXM40333 [cytosol_1]
   Genes: b2200 or b3544

673. Heme transport via ABC system
   ATP [c 2] + H2O [c 2] + Heme-e0 [extracellular space] → H+ [c 2] + ADP [c 2] + Heme-c0 [c 2] + Phosphate [c 2]
   Genes: PP4_49110

674. heme-transporting ATPase
   ATP [c 2] + Heme-c0 [c 2] + H2O [c 2] → H+ [c 2] + ADP [c 2] + Phosphate [c 2] + Heme-e0 [extracellular space]
   Genes: PP4_22270

675. MNXR191980_c1
   2 MNXM9 [cytosol_1] + MNXM1105858 [extracellular space] → 2 Phosphate [extracellular space] + MNXM1105858 [cytosol_1]
   Genes: b3666

676. MNXR191980_c1_r
   2 Phosphate [extracellular space] + MNXM1105858 [cytosol_1] → 2 MNXM9 [cytosol_1] + MNXM1105858 [extracellular space]
   Genes: b3666

677. MNXR143110_c1
   2 MNXM9 [cytosol_1] + MNXM1107990 [extracellular space] → 2 Phosphate [extracellular space] + MNXM1107990 [cytosol_1]
   Genes: b3666

678. MNXR143110_c1_r
   2 Phosphate [extracellular space] + MNXM1107990 [cytosol_1] → 2 MNXM9 [cytosol_1] + MNXM1107990 [extracellular space]
   Genes: b3666

679. MNXR191981_c1
   2 MNXM9 [cytosol_1] + MNXM1105857 [extracellular space] → 2 Phosphate [extracellular space] + MNXM1105857 [cytosol_1]
   Genes: b3666

680. MNXR191981_c1_r
   2 Phosphate [extracellular space] + MNXM1105857 [cytosol_1] → 2 MNXM9 [cytosol_1] + MNXM1105857 [extracellular space]
   Genes: b3666

681. MNXR102222_c1
   Ornithine [extracellular space] + H2O [cytosol_1] + MNXM3 [cytosol_1] → MNXM1 [cytosol_1] + MNXM9 [cytosol_1] + MNXM40333 [cytosol_1] + MNXM741175 [cytosol_1]
   Genes: b2306 or b2310

682. MNXR102225_c1
   H+ [extracellular space] + MNXM741175 [cytosol_1] → Ornithine [extracellular space] + MNXM1 [cytosol_1]
   Genes: b0692 or b1206 or b1605

683. MNXR102224_c1
   H+ [extracellular space] + Ornithine [extracellular space] → MNXM1 [cytosol_1] + MNXM741175 [cytosol_1]
   Genes: b0692 or b1206 or b1605

684. MNXR95946_c1
   L-Arginine [extracellular space] + MNXM741175 [cytosol_1] → Ornithine [extracellular space] + MNXM739527 [cytosol_1]
   Genes: b1605

685. MNXR95954_c1
   H+ [extracellular space] + MNXM739527 [cytosol_1] → L-Arginine [extracellular space] + MNXM1 [cytosol_1]
   Genes: b0260 or b0692 or b1206 or b1296 or b1605 or b2156 or b2686 or b4115

686. MNXR95946_c1_r
   Ornithine [extracellular space] + MNXM739527 [cytosol_1] → L-Arginine [extracellular space] + MNXM741175 [cytosol_1]
   Genes: b1605

687. MNXR103336_c1
   Putrescine [extracellular space] + MNXM741175 [cytosol_1] → Ornithine [extracellular space] + MNXM118 [cytosol_1]
   Genes: b0692

688. MNXR103341_c1
   H+ [extracellular space] + MNXM118 [cytosol_1] → Putrescine [extracellular space] + MNXM1 [cytosol_1]
   Genes: b0692 or b1296 or b2014

689. Transport of putrescine, extracellular
   H+ [extracellular space] + Putrescine [extracellular space] → H+ [c 2] + Putrescine [c 2]
   Genes: PP4_21530

690. putrescine transport in via proton antiport, irreversible
   Putrescine [c 2] + H+ [extracellular space] → H+ [c 2] + Putrescine [extracellular space]
   Genes: PP4_03080 or PP4_11680 or PP4_43810 or PP4_49100

691. MNXR103340_c1
   H+ [extracellular space] + Putrescine [extracellular space] → MNXM1 [cytosol_1] + MNXM118 [cytosol_1]
   Genes: b0692 or b1296 or b2014

692. MNXR103336_c1_r
   Ornithine [extracellular space] + MNXM118 [cytosol_1] → Putrescine [extracellular space] + MNXM741175 [cytosol_1]
   Genes: b0692

693. export_MNXM741175_1
   MNXM741175 [cytosol_1] → Ornithine [extracellular space]

694. MNXR101991_c1
   Nitrate [extracellular space] + H2O [cytosol_1] + MNXM3 [cytosol_1] → MNXM1 [cytosol_1] + MNXM9 [cytosol_1] + MNXM40333 [cytosol_1] + MNXM732398 [cytosol_1]
   Genes: b0366 or b2206

695. MNXR101994_c1
   H+ [extracellular space] + MNXM732398 [cytosol_1] → Nitrate [extracellular space] + MNXM1 [cytosol_1]
   Genes: b0155 or b1223 or b1469

696. nitrate transport in via proton symport_c
   H+ [extracellular space] + Nitrate [extracellular space] → H+ [c 2] + Nitrate [c 2]
   Genes: PP4_01380

697. NO3t3
   Nitrate [c 2] + H+ [extracellular space] → H+ [c 2] + Nitrate [extracellular space]
   Genes: PP4_11900 or PP4_28880 or PP4_45270

698. MNXR101993_c1
   H+ [extracellular space] + Nitrate [extracellular space] → MNXM1 [cytosol_1] + MNXM732398 [cytosol_1]
   Genes: b1223 or b1469

699. MNXR137933_c1
   3 H+ [extracellular space] + MNXM732398 [cytosol_1] + MNXM11247 [cytosol_1] → H2O [cytosol_1] + MNXM107 [cytosol_1] + MNXM11246 [cytosol_1]
   Genes: b1467 and b1225 or b3366 or b2205 or b1466 and b1226 or b2202 or b2203 or b1227 and b1465 or b2204 or b2206 or b1224 and b1468 or b3365

700. Nitrate reductase (Menaquinol-8) (periplasm)_c
   2 H+ [c 2] + Menaquinol 8 [c 2] + Nitrate [c 2] → Nitrite [c 2] + Menaquinone 8 [c 2] + H2O [c 2] + 2 H+ [extracellular space]
   Genes: PP4_40670

701. nitrite transport in via proton symport, reversible
   H+ [c 2] + Nitrite [c 2] → H+ [extracellular space] + Nitrite [extracellular space]
   Genes: PP4_16420 or PP4_43140

702. Nitrate reductase (Ubiquinol-8) (periplasm)_c
   2 H+ [c 2] + Ubiquinol-8 [c 2] + Nitrate [c 2] → Nitrite [c 2] + Ubiquinone-8 [c 2] + H2O [c 2] + 2 H+ [extracellular space]
   Genes: PP4_44900 or PP4_44900

703. Nitrate reductase cytochrome-c type (2 protons translocated)_c
   Nitrate [c 2] + 3 H+ [extracellular space] + Cytochrome-C-red [c 2] → Nitrite [c 2] + H2O [c 2] + Cytochrome-C-ox [c 2]
   Genes: PP4_53870 and PP4_31790

704. MNXR101959_c1
   Nickel [extracellular space] + H2O [cytosol_1] + MNXM3 [cytosol_1] → MNXM1 [cytosol_1] + MNXM9 [cytosol_1] + MNXM40333 [cytosol_1] + MNXM731950 [cytosol_1]
   Genes: b0914 or b2178 or b3469 or b3476 or b3477 or b4242

705. MNXR101956_c1
   2 H+ [extracellular space] + MNXM731950 [cytosol_1] → Nickel [extracellular space] + 2 MNXM1 [cytosol_1]
   Genes: b0575 or b2106 or b2156 or b1663

706. nickel transport via ABC system
   ATP [c 2] + H2O [c 2] + Nickel [extracellular space] → H+ [c 2] + ADP [c 2] + Nickel [c 2] + Phosphate [c 2]
   Genes: PP4_52420 or PP4_52430

707. Nickle (Ni+2) ABC transporter (periplasm)
   ATP [c 2] + Nickel [c 2] + H2O [c 2] → H+ [c 2] + ADP [c 2] + Phosphate [c 2] + Nickel [extracellular space]
   Genes: PP4_00180 or PP4_00340 or PP4_01400 or PP4_34040

708. nickle (Ni+2) transport out via proton antiport (periplasm)
   2 H+ [c 2] + Nickel [extracellular space] → Nickel [c 2] + 2 H+ [extracellular space]
   Genes: PP4_10700

709. nickle (Ni+2) transport out via proton antiport (periplasm)
   Nickel [c 2] + 2 H+ [extracellular space] → 2 H+ [c 2] + Nickel [extracellular space]

710. MNXR104964_c1
   Thiosulfate [extracellular space] + H2O [cytosol_1] + MNXM3 [cytosol_1] → MNXM1 [cytosol_1] + MNXM9 [cytosol_1] + MNXM40333 [cytosol_1] + MNXM1094289 [cytosol_1]
   Genes: b1755 or b2422

711. MNXR125940_c1
   Vitamin B12 [extracellular space] + H2O [cytosol_1] + MNXM3 [cytosol_1] → MNXM1 [cytosol_1] + MNXM9 [cytosol_1] + MNXM40333 [cytosol_1] + MNXM736797 [cytosol_1]
   Genes: b1709

712. MNXR153567_c1
   Ferrichrome-e0 [extracellular space] + H2O [cytosol_1] + MNXM3 [cytosol_1] → MNXM1 [cytosol_1] + MNXM9 [cytosol_1] + MNXM40333 [cytosol_1] + MNXM733435 [cytosol_1]
   Genes: b4291

713. MNXR144955_c1
   gamma-butyrobetaine-e0 [extracellular space] + H2O [cytosol_1] + MNXM3 [cytosol_1] → MNXM1 [cytosol_1] + MNXM9 [cytosol_1] + MNXM40333 [cytosol_1] + MNXM738927 [cytosol_1]
   Genes: b0040

714. MNXR153273_c1
   L-Carnitine [extracellular space] + MNXM738927 [cytosol_1] → gamma-butyrobetaine-e0 [extracellular space] + MNXM1105737 [cytosol_1]
   Genes: b0040

715. gamma-butyrobetaine transport in via ABC system
   ATP [c 2] + H2O [c 2] + gamma-butyrobetaine-e0 [extracellular space] → H+ [c 2] + ADP [c 2] + gamma-butyrobetaine-c0 [c 2] + Phosphate [c 2]
   Genes: PP4_21410 or PP4_22750 or PP4_28240

716. MNXR188349_c1
   Amylotriose-e0 [extracellular space] + H2O [cytosol_1] + MNXM3 [cytosol_1] → MNXM1 [cytosol_1] + MNXM9 [cytosol_1] + MNXM40333 [cytosol_1] + MNXM1104527 [cytosol_1]
   Genes: b0262 or b1126 or b1441 or b3450 or b4035 and b0765 or b0855 or b2422 or b3455

717. MNXR101689_c1
   Molybdate-e0 [extracellular space] + H2O [cytosol_1] + MNXM3 [cytosol_1] → MNXM1 [cytosol_1] + MNXM9 [cytosol_1] + MNXM40333 [cytosol_1] + MNXM726092 [cytosol_1]
   Genes: b0262 or b0820 or b0829 or b0855 or b0886 or b0949 or b1441 or b1513 or b1900 or b2149 or b2180 or b2547 or b3352 or b3450 or b3567 or b3749 or b4035 or b4087 or b4391 or b4485 and b0763 and b0765 and b0887 and b3201 or b4290

718. MNXR101690_c1
   MNXM726092 [cytosol_1] → Molybdate-e0 [extracellular space]

719. molybdate transport via diffusion (extracellular to periplasm)
   Molybdate-e0 [extracellular space] → Molybdate [c 2]

720. molybdate transport via diffusion (extracellular to periplasm)
   Molybdate [c 2] → Molybdate-e0 [extracellular space]

721. MNXR101690_c1_r
   Molybdate-e0 [extracellular space] → MNXM726092 [cytosol_1]

722. MNXR146188_c1
   H2O [cytosol_1] + MNXM3 [cytosol_1] + MNXM733828 [cytosol_1] → Puromycin-e0 [extracellular space] + MNXM1 [cytosol_1] + MNXM9 [cytosol_1] + MNXM40333 [cytosol_1]
   Genes: b0448 or b0449 or b0914 or b1496 or b1682 and b0886 and b0887 and b4058

723. MNXR95703_c1
   L-Alanine [extracellular space] + H2O [cytosol_1] + MNXM3 [cytosol_1] → MNXM1 [cytosol_1] + MNXM9 [cytosol_1] + MNXM40333 [cytosol_1] + MNXM1105732 [cytosol_1]
   Genes: b1487 or b2306 or b2677 or b3454 or b3458 or b3476 or b3269

724. MNXR97026_c1
   H2O [cytosol_1] + MNXM3 [cytosol_1] + MNXM738068 [cytosol_1] → L-Cysteine [extracellular space] + MNXM1 [cytosol_1] + MNXM9 [cytosol_1] + MNXM40333 [cytosol_1]
   Genes: b0496 or b0886 or b1917

725. MNXR135804_c1
   H+ [extracellular space] + Decanoate (n-C10:0) [extracellular space] + MNXM3 [cytosol_1] + MNXM727276 [cytosol_1] → 2 MNXM1 [cytosol_1] + MNXM11 [cytosol_1] + MNXM728294 [cytosol_1] + MNXM1092836 [cytosol_1]
   Genes: b1805

Subsystem: Transport